Pyrimidine metabolism in Campylobacter jejuni subsp. jejuni serotype HS:41 (strain ICDCCJ07001)
Subsystem of Path2Models BMID000000140237, a genome-scale metabolic model of Campylobacter jejuni subsp. jejuni serotype HS:41 (strain ICDCCJ07001). It holds 37 reactions and 32 genes.
The model assigns no subsystems; reactions are grouped by the KEGG pathway of their KEGG reaction, so a group may be only a fragment of its pathway. Arrows are two-way because the pipeline did not curate directions.

1. ATP:UMP phosphotransferase (MNXR56029_i), EC 2.7.4.14, 2.7.4.22, 2.7.4.25, 2.7.4.4
   UDP + ADP ⇌ ATP + UMP(2-)  (intracellular)
   Genes: ICDCCJ_1221

2. UMP:diphosphate phospho-alpha-D-ribosyltransferase (MNXR56037_i), EC 2.4.2.9
   uracil + 5-phosphoribosyl diphosphate ⇌ diphosphate(3-) + UMP(2-)  (intracellular)
   Genes: ICDCCJ_1234

3. Orotidine-5'-phosphate:diphosphate phospho-alpha-D-ribosyl-transferase (MNXR55810_i), EC 2.4.2.10
   orotate + 5-phosphoribosyl diphosphate ⇌ diphosphate(3-) + orotidine 5'-phosphate(3-)  (intracellular)
   Genes: ICDCCJ_217

4. orotidine-5'-phosphate carboxy-lyase (UMP-forming) (MNXR3967_i), EC 4.1.1.23
   H(+) + orotidine 5'-phosphate(3-) ⇌ CO(2) + UMP(2-)  (intracellular)
   Genes: ICDCCJ_348

5. Uridine 5'-monophosphate phosphohydrolase (MNXR3875_i), EC 3.1.3.1, 3.1.3.2, 3.1.3.25, 3.1.3.31, 3.1.3.5, 3.1.4.16
   H2O + UMP(2-) ⇌ uridine + phosphate  (intracellular)
   Genes: ICDCCJ_268

6. Uridine triphosphate pyrophosphohydrolase (MNXR3903_i), EC 3.1.3.31, 3.1.4.1, 3.6.1.19, 3.6.1.23, 3.6.1.8, 3.6.1.9
   H(+) + diphosphate(3-) + UMP(2-) ⇌ UTP (3-) + H2O  (intracellular)
   Genes: ICDCCJ_1310

7. UTP:RNA uridylyltransferase (MNXR59158_i), EC 2.7.7.48, 2.7.7.52, 2.7.7.6
   diphosphate(3-) + A 3'-phosphopolynucleotide ⇌ UTP (3-) + A 3'-phosphopolynucleotide  (intracellular)
   Genes: ICDCCJ_1507 or ICDCCJ_441 or ICDCCJ_442

8. polyribonucleotide:phosphate uridylyltransferase (MNXR59153_i), EC 2.7.7.8
   UDP + A 3'-phosphopolynucleotide ⇌ A 3'-phosphopolynucleotide + phosphate  (intracellular)
   Genes: ICDCCJ_1201

9. CTP:RNA cytidylyltransferase (DNA-directed) (MNXR59157_i), EC 2.7.7.48, 2.7.7.6
   A 3'-phosphopolynucleotide + CTP(3-) ⇌ diphosphate(3-) + A 3'-phosphopolynucleotide  (intracellular)
   Genes: ICDCCJ_1507 or ICDCCJ_441 or ICDCCJ_442

10. polyribonucleotide:phosphate cytidylyltransferase (MNXR59155_i), EC 2.7.7.8
   CDP + A 3'-phosphopolynucleotide ⇌ A 3'-phosphopolynucleotide + phosphate  (intracellular)
   Genes: ICDCCJ_1201

11. Deoxycytidine triphosphate:DNA deoxynucleotidyltransferase (DNA-directed) (MNXR14584_i), EC 2.7.7.7
   diphosphate(3-) + DNA ⇌ dCTP(3-) + DNA  (intracellular)
   Genes: ICDCCJ_02 or ICDCCJ_1114 or ICDCCJ_309 or ICDCCJ_413 or ICDCCJ_532 or ICDCCJ_576 or ICDCCJ_652

12. ATP:dCDP phosphotransferase (MNXR55764_i), EC 2.7.4.6
   H(+) + ATP + dCDP ⇌ dCTP(3-) + ADP  (intracellular)
   Genes: ICDCCJ_304

13. dCTP aminohydrolase (MNXR1475_i), EC 3.5.4.13, 3.5.4.14
   H(+) + H2O + dCTP(3-) ⇌ NH4(+) + dUTP(3-)  (intracellular)
   Genes: ICDCCJ_1240

14. ATP:dUDP phosphotransferase (MNXR55763_i), EC 2.7.4.6
   H(+) + ATP + dUDP ⇌ dUTP(3-) + ADP  (intracellular)
   Genes: ICDCCJ_304

15. dUTP nucleotidohydrolase (MNXR1816_i), EC 3.6.1.19, 3.6.1.23
   H2O + dUTP(3-) ⇌ H(+) + diphosphate(3-) + dUMP  (intracellular)
   Genes: ICDCCJ_1310

16. 5,10-methylenetetrahydrofolate,NADPH:dUMP C-methyltransferase (MNXR16754_i), EC 2.1.1.148
   H(+) + (6R)-5,10-methylenetetrahydrofolate + dUMP + NADPH ⇌ dTMP + NADP(+) + (6S)-5,6,7,8-tetrahydrofolate  (intracellular)
   Genes: ICDCCJ_22

17. ATP:dTMP phosphotransferase (MNXR55303_i), EC 2.7.4.12, 2.7.4.9
   dTDP + ADP ⇌ dTMP + ATP  (intracellular)
   Genes: ICDCCJ_738

18. Thymidylate 5'-phosphohydrolase (MNXR3878_i), EC 3.1.3.35, 3.1.3.5
   H2O + dTMP ⇌ thymidine + phosphate  (intracellular)
   Genes: ICDCCJ_268

19. NADPH:oxidized-thioredoxin oxidoreductase (MNXR5117_i), EC 1.6.4.5, 1.8.1.9
   H(+) + thioredoxin disulfide + NADPH ⇌ thioredoxin + NADP(+)  (intracellular)
   Genes: ICDCCJ_142 or ICDCCJ_504

20. 2'-Deoxyuridine 5'-diphosphate:oxidized-thioredoxin 2'-oxidoreductase (MNXR55892_i), EC 1.17.4.1
   thioredoxin + UDP ⇌ thioredoxin disulfide + H2O + dUDP  (intracellular)
   Genes: ICDCCJ_20 or ICDCCJ_215

21. ATP:dUMP phosphotransferase (MNXR56041_i), EC 2.7.4.14, 2.7.4.22, 2.7.4.25, 2.7.4.4, 2.7.4.9, 2.7.4.-
   dUDP + ADP ⇌ dUMP + ATP  (intracellular)
   Genes: ICDCCJ_738

22. 2'-Deoxycytidine diphosphate:oxidized-thioredoxin 2'-oxidoreductase (MNXR55890_i), EC 1.17.4.1
   thioredoxin + CDP ⇌ thioredoxin disulfide + H2O + dCDP  (intracellular)
   Genes: ICDCCJ_20 or ICDCCJ_215

23. deoxythymidine triphosphate:DNA deoxynucleotidyltransferase (DNA-directed) (MNXR14585_i), EC 2.7.7.7
   diphosphate(3-) + DNA ⇌ dTTP(3-) + DNA  (intracellular)
   Genes: ICDCCJ_02 or ICDCCJ_1114 or ICDCCJ_309 or ICDCCJ_413 or ICDCCJ_532 or ICDCCJ_576 or ICDCCJ_652

24. ATP:dTDP phosphotransferase (MNXR55761_i), EC 2.7.4.6
   H(+) + dTDP + ATP ⇌ dTTP(3-) + ADP  (intracellular)
   Genes: ICDCCJ_304

25. CTP aminohydrolase (MNXR1476_i), EC 3.5.4.13
   H(+) + H2O + CTP(3-) ⇌ UTP (3-) + NH4(+)  (intracellular)
   Genes: ICDCCJ_1240

26. UTP:ammonia ligase (ADP-forming) (MNXR1317_i), EC 6.3.4.2
   2 H(+) + CTP(3-) + ADP + phosphate ⇌ UTP (3-) + NH4(+) + ATP  (intracellular)
   Genes: ICDCCJ_23

27. ATP:UDP phosphotransferase (MNXR55759_i), EC 2.7.4.6
   H(+) + UDP + ATP ⇌ UTP (3-) + ADP  (intracellular)
   Genes: ICDCCJ_304

28. UTP:L-glutamine amido-ligase (ADP-forming) (MNXR32700_i), EC 6.3.4.2
   2 H(+) + CTP(3-) + ADP + L-glutamate + phosphate ⇌ UTP (3-) + H2O + ATP + L-glutamine zwitterion  (intracellular)
   Genes: ICDCCJ_23

29. hydrogen-carbonate:L-glutamine amido-ligase (ADP-forming, carbamate-phosphorylating) (MNXR33037_i), EC 6.3.5.5
   H2O + 2 ATP + L-glutamine zwitterion + bicarbonate ⇌ 2 H(+) + carbamoyl phosphate(2-) + 2 ADP + L-glutamate + phosphate  (intracellular)
   Genes: ICDCCJ_1421 or ICDCCJ_255

30. carbamoyl-phosphate:L-aspartate carbamoyltransferase (MNXR856_i), EC 2.1.3.2
   H(+) + N-carbamoyl-L-aspartate(2-) + phosphate ⇌ carbamoyl phosphate(2-) + L-aspartate(1-)  (intracellular)
   Genes: ICDCCJ_1056

31. (S)-dihydroorotate:fumarate oxidoreductase (MNXR9364_i), EC 1.3.98.1
   orotate + succinate(2-) ⇌ (S)-dihydroorotate + fumarate(2-)  (intracellular)
   Genes: ICDCCJ_777

32. (S)-dihydroorotate amidohydrolase (MNXR1576_i), EC 3.5.2.3
   H2O + (S)-dihydroorotate ⇌ H(+) + N-carbamoyl-L-aspartate(2-)  (intracellular)
   Genes: ICDCCJ_1146 or ICDCCJ_238

33. (S)-dihydroorotate:quinone oxidoreductase (MNXR59294_i), EC 1.3.5.2
   orotate + a quinol ⇌ a quinone + (S)-dihydroorotate  (intracellular)
   Genes: ICDCCJ_777

34. (S)-dihydroorotate:NAD+ oxidoreductase (MNXR5700_i), EC 1.3.1.14, 1.3.3.2, 1.3.99.11
   H(+) + NADH(2-) + orotate ⇌ (S)-dihydroorotate + NAD(+)  (intracellular)
   Genes: ICDCCJ_777

35. ATP:CDP phosphotransferase (MNXR55760_i), EC 2.7.4.3, 2.7.4.6
   H(+) + CDP + ATP ⇌ CTP(3-) + ADP  (intracellular)
   Genes: ICDCCJ_304

36. Cytidine-5'-monophosphate phosphohydrolase (MNXR3877_i), EC 3.1.3.1, 3.1.3.2, 3.1.3.5
   H2O + CMP ⇌ cytidine + phosphate  (intracellular)
   Genes: ICDCCJ_268

37. 2'-Deoxycytidine 5'-monophosphate phosphohydrolase (MNXR3876_i), EC 3.1.3.-, 3.1.3.5
   H2O + dCMP(2-) ⇌ 2'-deoxycytidine + phosphate  (intracellular)
   Genes: ICDCCJ_268

Genes: ICDCCJ_20, ICDCCJ_215, ICDCCJ_1221, ICDCCJ_22, ICDCCJ_1421, ICDCCJ_255, ICDCCJ_1056, ICDCCJ_1146, ICDCCJ_238, ICDCCJ_777, ICDCCJ_217, ICDCCJ_1201, ICDCCJ_1507, ICDCCJ_441, ICDCCJ_442, ICDCCJ_304, ICDCCJ_1240, ICDCCJ_23, ICDCCJ_1234, ICDCCJ_268, ICDCCJ_142, ICDCCJ_504, ICDCCJ_02, ICDCCJ_1114, ICDCCJ_309, ICDCCJ_413, ICDCCJ_532, ICDCCJ_576, ICDCCJ_652, ICDCCJ_738, ICDCCJ_348, ICDCCJ_1310